One subsystem of AGORA 1.03 Bacteroides sp. 9_1_42FAA, a genome-scale metabolic model of Bacteroides sp. 9_1_42FAA: 9 reactions and 7 genes.

- dCMP + H2O + H+ ⇌ dUMP + Ammonium in the cytosol. DCMP Deaminase (EC 3.5.4.12), encoded by 457395.6.peg.1643.
- dUMP + H2O → Deoxyuridine + phosphate in the cytosol. 5-Nucleotidase (dUMP) (EC 3.1.3.5, 3.1.3.89), encoded by 457395.6.peg.1483 or 457395.6.peg.3846 or (457395.6.peg.637 and 457395.6.peg.638).
- dUTP + H2O → dUMP + H+ + Diphosphate in the cytosol. DUTP Diphosphatase (EC 3.6.1.-, 3.6.1.23, 3.6.1.9), encoded by 457395.6.peg.3196.
- H2O + UMP → phosphate + Uridine in the cytosol. 5-Nucleotidase (UMP) (EC 3.1.3.5), encoded by 457395.6.peg.1483 or (457395.6.peg.637 and 457395.6.peg.638).
- dCMP + H2O → Deoxycytidine + phosphate in the cytosol. 5-Nucleotidase (dCMP) (EC 3.1.3.5, 3.1.3.89), encoded by 457395.6.peg.1483 or (457395.6.peg.637 and 457395.6.peg.638).
- Deoxycytidine + H2O + H+ → Deoxyuridine + Ammonium in the cytosol. Deoxycytidine Deaminase (EC 3.5.4.5), encoded by 457395.6.peg.2363.
- CMP + H2O → Cytidine + phosphate in the cytosol. 5-Nucleotidase (CMP) (EC 3.1.3.5, 3.1.3.91), encoded by 457395.6.peg.1483 or (457395.6.peg.637 and 457395.6.peg.638).
- Cytidine + H2O + H+ → Ammonium + Uridine in the cytosol. Cytidine Deaminase (EC 3.5.4.5), encoded by 457395.6.peg.2363.
- dTMP + H2O → phosphate + Thymidine in the cytosol. 5-Nucleotidase (dTMP) (EC 3.1.3.35, 3.1.3.5, 3.1.3.89), encoded by 457395.6.peg.1483 or (457395.6.peg.637 and 457395.6.peg.638).

Genes: 457395.6.peg.2363, 457395.6.peg.1643, 457395.6.peg.3196, 457395.6.peg.1483, 457395.6.peg.3846, 457395.6.peg.637, 457395.6.peg.638

Subsystem: Pyrimidine catabolism